One subsystem of Path2Models BMID000000141059, a genome-scale metabolic model of Streptococcus agalactiae serotype III (strain NEM316): 5 reactions and 6 genes.
The model assigns no subsystems; reactions are grouped by the KEGG pathway of their KEGG reaction, so a group may be only a fragment of its pathway. Arrows are two-way because the pipeline did not curate directions.

1. R07764, EC 4.2.1.134
   H2O + (2E)-Octadecenoyl-[acp] ⇌ 3-Hydroxyoctadecanoyl-[acp]  (intracellular)
   Genes: gbs0338 or gbs0648

2. R07763, EC 1.1.1.100
   H(+) + 3-Oxostearoyl-[acp] + NADPH ⇌ 3-Hydroxyoctadecanoyl-[acp] + NADP(+)  (intracellular)
   Genes: gbs0335 or gbs1600

3. R07759, EC 1.1.1.-, 1.1.1.211, 1.1.1.330
   H(+) + 3-oxooctadecanoyl-CoA(4-) + NADPH ⇌ 3-hydroxyoctadecanoyl-CoA(4-) + NADP(+)  (intracellular)
   Genes: gbs0335 or gbs1600

4. R07762, EC 2.3.1.179, 2.3.1.199, 2.3.1.41
   CO(2) + 3-Oxostearoyl-[acp] + holo-[acyl-carrier protein] ⇌ carboxyacetyl-[acyl-carrier protein] + palmitoyl-[acyl-carrier protein]  (intracellular)
   Genes: gbs0336

5. R07765, EC 1.3.1.93
   H(+) + NADH(2-) + (2E)-Octadecenoyl-[acp] ⇌ Octadecanoyl-[acyl-carrier protein] + NAD(+)  (intracellular)
   Genes: gbs0333

Genes: gbs0338, gbs0648, gbs0336, gbs0335, gbs1600, gbs0333

Subsystem: Biosynthesis of unsaturated fatty acids